Tryptophan metabolism in Yarrowia lipolytica
Subsystem of v4.1.2 (Halion1/dFBA-Y.lipo), a genome-scale metabolic model of Yarrowia lipolytica. It holds 25 reactions and 24 genes.

1. acetyl-CoA C-acetyltransferase (y000103), EC 2.3.1.9
   2 acetyl-CoA -> acetoacetyl-CoA + CoA  (cytoplasm)
   Genes: YALI0B08536g or YALI0E11099g

2. acetyl-CoA C-acetyltransferase (y000104), EC 2.3.1.9
   2 acetyl-CoA -> acetoacetyl-CoA + CoA  (mitochondrion)
   Genes: YALI0B08536g or YALI0E11099g

3. aldehyde dehydrogenase (acetylaldehyde, NAD) (y000174), EC 1.2.1.5
   acetaldehyde + H2O + NAD -> acetate + 2 H+ + NADH  (mitochondrion)
   Genes: YALI0C03025g or YALI0D07942g or YALI0E00264g or YALI0F04444g
   Evidence: PMID 15256563
   KEGG R00710
   Note: Reaction included due to orthology with S. cerevisiae gene, added by getModelFromHomology

4. aldehyde dehydrogenase (acetylaldehyde, NADP) (y000175), EC 1.2.1.5
   acetaldehyde + H2O + NADP(+) -> acetate + 2 H+ + NADPH  (mitochondrion)
   Genes: YALI0C03025g or YALI0D07942g or YALI0E00264g or YALI0F04444g
   Evidence: PMID 15256563
   KEGG R00711
   Note: Reaction included due to orthology with S. cerevisiae gene, added by getModelFromHomology

5. aldehyde dehydrogenase (indole-3-acetaldehyde, NAD) (y000176), EC 1.2.1.5
   H2O + indol-3-ylacetaldehyde + NAD -> 2 H+ + indole-3-acetate + NADH  (mitochondrion)
   Genes: YALI0C03025g or YALI0D07942g or YALI0E00264g or YALI0F04444g
   KEGG R02678
   Note: Reaction included due to orthology with S. cerevisiae gene, added by getModelFromHomology

6. aldehyde dehydrogenase (indole-3-acetaldehyde, NADP) (y000178), EC 1.2.1.5
   H2O + indol-3-ylacetaldehyde + NADP(+) -> 2 H+ + indole-3-acetate + NADPH  (mitochondrion)
   Genes: YALI0C03025g or YALI0D07942g or YALI0E00264g or YALI0F04444g
   Evidence: PMID 9675847
   Note: Reaction included due to orthology with S. cerevisiae gene, added by getModelFromHomology

7. Aminobutyraldehyde dehydrogenase (y000201), EC 1.2.1.5
   4-aminobutanal + H2O + NAD -> gamma-aminobutyrate + 2 H+ + NADH  (mitochondrion)
   Genes: YALI0C03025g or YALI0D07942g or YALI0E00264g or YALI0F04444g
   KEGG R02549

8. catalase (y000255), EC 1.11.1.6
   2 hydrogen peroxide -> 2 H2O + oxygen  (cytoplasm)
   Genes: YALI0E34265g or YALI0E34749g or YALI0F30987g
   Evidence: PMID 3536508

9. catalase (y000256), EC 1.11.1.6
   2 hydrogen peroxide -> 2 H2O + oxygen  (peroxisome)
   Genes: YALI0E34265g or YALI0E34749g or YALI0F30987g
   Evidence: PMID 9931255

10. L-tryptophan:oxygen 2,3-oxidoreductase (decyclizing) (y000694), EC 1.13.11.52
   L-tryptophan + oxygen -> N-formyl-L-kynurenine  (cytoplasm)
   Genes: YALI0F26455g
   Evidence: PMID 12062417
   KEGG R00678
   Note: Reaction included due to orthology and bidirectional BLAST with S. cerevisiae gene, added by getModelFromHomology

11. N-formyl-L-kynurenine amidohydrolase (y000762), EC 3.5.1.9
   H2O + N-formyl-L-kynurenine -> formate + H+ + L-kynurenine  (cytoplasm)
   Genes: YALI0C06732g or YALI0E03806g
   Evidence: PMID 18205391
   KEGG R01959
   Note: Reaction included due to orthology with S. cerevisiae gene, added by getModelFromHomology

12. kynureninase (y000670), EC 3.7.1.3
   H2O + L-kynurenine -> anthranilate + H+ + L-alanine  (cytoplasm)
   Genes: YALI0B22902g
   Evidence: PMID 12062417
   KEGG R00987
   Note: Reaction included due to orthology and bidirectional BLAST with S. cerevisiae gene, added by getModelFromHomology

13. kynurenine aminotransferase (y002112), EC 2.6.1.7
   L-kynurenine + pyruvate <-> L-alanine + kynurenic acid  (cytoplasm)
   Genes: YALI0E28787g
   Evidence: PMID 18205391
   KEGG R01959
   Note: Reaction included due to orthology and bidirectional BLAST with S. cerevisiae gene, added by getModelFromHomology

14. kynurenine 3-monooxygenase (y000671), EC 1.14.13.9
   H+ + L-kynurenine + NADPH + oxygen -> 3-hydroxy-L-kynurenine + H2O + NADP(+)  (cytoplasm)
   Genes: YALI0D09867g
   Evidence: PMID 12062417
   KEGG R01960
   Note: Reaction included due to orthology and bidirectional BLAST with S. cerevisiae gene, added by getModelFromHomology

15. 3-hydroxy-L-kynurenine hydrolase (y000045), EC 3.7.1.3
   3-hydroxy-L-kynurenine + H2O -> 3-hydroxyanthranilate + L-alanine  (cytoplasm)
   Genes: YALI0B22902g
   KEGG R02668
   Note: Reaction included due to orthology and bidirectional BLAST with S. cerevisiae gene, added by getModelFromHomology

16. 3-hydroxyanthranilate 3,4-dioxygenase (y000058), EC 1.13.11.6
   3-hydroxyanthranilate + oxygen -> 2-amino-3-carboxymuconate-6-semialdehyde + H+  (cytoplasm)
   Genes: YALI0B02852g
   Evidence: PMID 9539135
   Note: Reaction included due to orthology with S. cerevisiae gene, added by getModelFromHomology

17. aldehyde dehydrogenase (acetaldehyde, NADP) (y000173), EC 1.2.1.4
   acetaldehyde + H2O + NADP(+) -> acetate + 2 H+ + NADPH  (cytoplasm)
   Genes: YALI0C03025g or YALI0D07942g or YALI0E00264g or YALI0F04444g
   Evidence: PMID 15256563
   KEGG R00711
   Note: Reaction included due to orthology with S. cerevisiae gene, added by getModelFromHomology

18. aldehyde dehydrogenase (indole-3-acetaldehyde, NADP) (y000177), EC 1.2.1.4
   H2O + indol-3-ylacetaldehyde + NADP(+) -> 2 H+ + indole-3-acetate + NADPH  (cytoplasm)
   Genes: YALI0C03025g or YALI0D07942g or YALI0E00264g or YALI0F04444g
   Note: Reaction included due to orthology with S. cerevisiae gene, added by getModelFromHomology

19. 2-aminoadipate transaminase (y000018), EC 2.6.1.39, 2.6.1.57, 2.6.1.7
   2-oxoadipic acid + L-glutamate <-> 2-oxoglutarate + L-2-aminoadipate  (cytoplasm)
   Genes: YALI0E08360g or YALI0E20977g or YALI0E28787g
   Evidence: PMID 10714900, 19342587
   KEGG R01939
   Note: Reaction included due to orthology and bidirectional BLAST with S. cerevisiae gene, added by getModelFromHomology

20. phenylalanine transaminase (y000851), EC 2.6.1.39, 2.6.1.57
   2-oxoglutarate + L-phenylalanine <-> keto-phenylpyruvate + L-glutamate  (cytoplasm)
   Genes: YALI0E20977g
   Evidence: PMID 9491082, 9491083
   KEGG R00694
   Note: Reaction included due to orthology and bidirectional BLAST with S. cerevisiae gene, added by getModelFromHomology

21. tyrosine transaminase (y001063), EC 2.6.1.39, 2.6.1.57
   3-(4-hydroxyphenyl)pyruvate + L-glutamate <-> 2-oxoglutarate + L-tyrosine  (cytoplasm)
   Genes: YALI0E20977g
   Evidence: PMID 9491082, 9491083
   KEGG R00734
   Note: Reaction included due to orthology and bidirectional BLAST with S. cerevisiae gene, added by getModelFromHomology

22. tryptophan transaminase (y001056), EC 2.6.1.39, 2.6.1.57
   2-oxoglutarate + L-tryptophan -> indole-3-pyruvate + L-glutamate  (cytoplasm)
   Genes: YALI0E20977g
   Evidence: PMID 9491082, 9491083
   KEGG R00684
   Note: Reaction included due to orthology and bidirectional BLAST with S. cerevisiae gene, added by getModelFromHomology

23. glycine-cleavage complex (lipoamide) (y000505), EC 1.2.4.2, 1.4.4.2, 1.8.1.4, 2.1.2.10, 2.3.1.61
   dihydrolipoamide + NAD -> H+ + lipoamide + NADH  (mitochondrion)
   Genes: YALI0E00242g and YALI0F02849g and YALI0D20768g and YALI0A09856g
   KEGG R01698
   Note: Reaction included due to orthology and bidirectional BLAST with S. cerevisiae gene, added by getModelFromHomology, manual curated grRules

24. oxoglutarate dehydrogenase (lipoamide) (y000832), EC 1.2.4.2, 1.8.1.4, 2.3.1.61
   2-oxoglutarate + H+ + lipoamide -> CO2 + S(8)-succinyldihydrolipoamide  (mitochondrion)
   Genes: YALI0E16929g and YALI0D20768g and YALI0E33517g
   Evidence: PMID 10224250
   Note: Reaction included due to bidirectional BLAST with S. cerevisiae gene, added by getModelFromHomology

25. oxoglutarate dehydrogenase (dihydrolipoamide S-succinyltransferase) (y000831), EC 1.2.4.2, 1.8.1.4, 2.3.1.61
   CoA + S(8)-succinyldihydrolipoamide -> dihydrolipoamide + succinyl-CoA  (mitochondrion)
   Genes: YALI0E16929g and YALI0D20768g and YALI0E33517g
   Evidence: PMID 2178788
   Note: Reaction included due to bidirectional BLAST with S. cerevisiae gene, added by getModelFromHomology

Genes: YALI0E08360g, YALI0E20977g, YALI0E28787g, YALI0B22902g, YALI0B02852g, YALI0B08536g, YALI0E11099g, YALI0C03025g, YALI0D07942g, YALI0E00264g, YALI0F04444g, YALI0E34265g, YALI0E34749g, YALI0F30987g, YALI0E00242g, YALI0F02849g, YALI0D20768g, YALI0A09856g, YALI0D09867g, YALI0F26455g, YALI0C06732g, YALI0E03806g, YALI0E16929g, YALI0E33517g